KBase model GCF_000961095.1: Oxidative Phosphorylation
Organism: Paenibacillus beijingensis
10 reactions and 22 genes.
The model file names no subsystems; reactions are grouped by the subsystem or pathway that their identifiers have in BiGG, VMH, KEGG or MetaCyc, so a group may be only a fragment of its pathway.

1. hydrogenase (ubiquinone-8: 2 protons), EC 1.18.99.1
   2 H+ [cytosol] + H2 [cytosol] + Ubiquinone-8 [cytosol] => 2 H+ [extracellular space] + Ubiquinol-8 [cytosol]
   Genes: VN24_RS25570 and VN24_RS04085 and VN24_RS14185

2. succinate dehyrdogenase
   FADH2 + Ubiquinone-8 => FAD + H+ + Ubiquinol-8  (cytosol)
   Genes: (VN24_RS16550 and VN24_RS16090 and VN24_RS03775 and VN24_RS16095) or VN24_RS16085

3. quinone reductase, EC 1.6.5.2, 1.6.5.3
   NADH + H+ + 2-Demethylmenaquinone 8 => NAD + 2-Demethylmenaquinol 8  (cytosol)
   Genes: VN24_RS15845 and VN24_RS16155 and VN24_RS15990 and VN24_RS08760

4. lactate oxidation, EC 1.1.2.3
   L-Lactate + Ubiquinone-8 => Pyruvate + Ubiquinol-8  (cytosol)
   Genes: VN24_RS09785 and VN24_RS08570

5. Nitrate reductase (Ubiquinol-8), EC 1.7.99.4
   2 H+ [cytosol] + Nitrate [cytosol] + Ubiquinol-8 [cytosol] => H2O [cytosol] + 2 H+ [extracellular space] + Nitrite [cytosol] + Ubiquinone-8 [cytosol]
   Genes: VN24_RS17545

6. Nitrate reductase (Menaquinol-8)
   2 H+ [cytosol] + Nitrate [cytosol] + Menaquinol 8 [cytosol] <=> H2O [cytosol] + 2 H+ [extracellular space] + Nitrite [cytosol] + Menaquinone 8 [cytosol]
   Genes: VN24_RS17445 or VN24_RS17545

7. NADH dehydrogenase (menaquinone-8 & 0 protons), EC 1.6.5.3
   NADH + H+ + Menaquinone 8 => NAD + Menaquinol 8  (cytosol)
   Genes: VN24_RS15845 and VN24_RS16155 and VN24_RS15990 and VN24_RS08760

8. cytochrome oxidase bd (menaquinol-8: 2 protons)
   0.5 O2 [cytosol] + 2 H+ [cytosol] + Menaquinol 8 [cytosol] => H2O [cytosol] + 2 H+ [extracellular space] + Menaquinone 8 [cytosol]
   Genes: VN24_RS24215 or (VN24_RS25570 and VN24_RS14185) or VN24_RS24205 or (VN24_RS25565 and VN24_RS14190) or VN24_RS16085 or VN24_RS24200

9. glycerol-3-phosphate dehydrogenase (menaquinone-8), EC 1.1.99.5
   Glycerol-3-phosphate + Menaquinone 8 => Glycerone-phosphate + Menaquinol 8  (cytosol)
   Genes: VN24_RS08805

10. L-Lactate dehydrogenase (menaquinone), EC 1.1.2.3
   L-Lactate + Menaquinone 8 => Pyruvate + Menaquinol 8  (cytosol)
   Genes: VN24_RS09785 and VN24_RS08570